SRR9220159.asm1 (Gibbons-Lab/2021_microbiome_course_data): Starch and sucrose metabolism
Organism: an organism or community that the file does not name
14 reactions and 14 genes.
The model file names no subsystems; reactions are grouped by the subsystem or pathway that their identifiers have in BiGG, VMH, KEGG or MetaCyc, so a group may be only a fragment of its pathway.

1. 6PHBG_2
   Cellobiose 6 phosphate C12H21O14P + H2O => D-Glucose 6-phosphate + D-Glucose + 2 H+  (cytosol)
   Genes: k141_211_54 or k141_258_63

2. Beta-fructofuranosidase
   H2O + Alpha,alpha'-Trehalose 6-phosphate <=> D-Fructose + D-Glucose 6-phosphate  (cytosol)
   Genes: k141_26_34
   MetaNetX MNXR99591

3. Maltose 6  phosphate glucosidase, EC 3.2.1.122
   H2O + Maltose 6'-phosphate <=> D-Glucose 6-phosphate + D-Glucose  (cytosol)
   Genes: k141_211_54 or k141_26_34
   Rhea 20421, 20422; KEGG R00838, R06115; MetaNetX MNXR101336

4. Beta-glucosidase, EC 3.2.1.21, 3.2.1.74
   Cellobiose + H2O <=> 2 D-Glucose  (cytosol)
   Genes: k141_129_35 or k141_206_70
   KEGG R00306, R06104; MetaNetX MNXR96241

5. Glycogen synthase  ADPGlc   4 units
   4 ADPglucose => 4 ADP + Glycogen 4 units linear glucan + 4 H+  (cytosol)
   Genes: k141_263_53

6. 1 4 alpha glucan branching enzyme  glyg4n   bglyg4n
   Glycogen 4 units linear glucan => Branching glycogen 4 units  (cytosol)
   Genes: k141_263_50

7. Glycogen phosphorylase  4 units
   Branching glycogen 4 units + 4 Phosphate => 4 D-Glucose 1-phosphate  (cytosol)
   Genes: k141_263_54

8. Glycogen debranching enzyme  bglyg4n   glyg4n
   Branching glycogen 4 units => Glycogen 4 units linear glucan  (cytosol)
   Genes: k141_263_51

9. Glycogen phosphorylase  4 units
   Glycogen 4 units linear glucan + 4 Phosphate => 4 D-Glucose 1-phosphate  (cytosol)
   Genes: k141_263_54

10. Isoamylase
   Branching glycogen 4 units + H2O => Maltotetraose  (cytosol)
   Genes: k141_263_51

11. Alpha glucosidase, EC 3.2.1.20
   H2O + Maltose => 2 D-Glucose  (cytosol)
   Genes: k141_68_33 or k141_94_14
   KEGG R00028; MetaNetX MNXR101350

12. Maltose phosphorylase, EC 2.4.1.8
   Maltose + Phosphate => Beta D Glucose 1 phosphate + D-Glucose  (cytosol)
   Genes: k141_169_31
   Rhea 21116, 21117; KEGG R01555, R06040; MetaNetX MNXR101717

13. PGMT_2
   Beta D Glucose 1 phosphate => D-Glucose 6-phosphate  (cytosol)
   Genes: k141_169_30

14. MNXR86162
   Maltose + Phosphate => H2O + Maltose 6'-phosphate  (cytosol)
   Genes: k141_107_23